Pathway: Pentose phosphate pathway - Candidatus Arthromitus sp. SFB-mouse-Yit
KEGG pathway asm00030
Organism: Candidatus Arthromitus sp. SFB-mouse-Yit (Prokaryotes > Bacteria > Clostridia > Neoarthromitus)
Derived from the reference map by orthology, which does not show that the pathway is active here.
Class: Metabolism > Carbohydrate metabolism

Pentose phosphate pathway (Pentose phosphate cycle) (module M00004, partly present)
1) beta-D-Glucose 6-phosphate => D-Glucono-1,5-lactone 6-phosphate. beta-D-Glucose 6-phosphate + NADP+ <=> D-Glucono-1,5-lactone 6-phosphate + NADPH + H+ (R02736, EC 1.1.1.363, 1.1.1.49). Catalysed by glucose-6-phosphate 1-dehydrogenase: zwf (MOUSESFB_0367). Alternatively: beta-D-Glucose 6-phosphate + NAD+ <=> D-Glucono-1,5-lactone 6-phosphate + NADH + H+ (R10907, EC 1.1.1.363). Catalysed by glucose-6-phosphate 1-dehydrogenase: zwf.
2) D-Glucono-1,5-lactone 6-phosphate => 6-Phospho-D-gluconate. Reaction R02035. No gene is listed for this step.
3) 6-Phospho-D-gluconate => D-Ribulose 5-phosphate. 6-Phospho-D-gluconate + NADP+ <=> D-Ribulose 5-phosphate + CO2 + NADPH + H+ (R01528, EC 1.1.1.44). Catalysed by 6-phosphogluconate dehydrogenase: gnd (MOUSESFB_0366). Alternatively: 6-Phospho-D-gluconate + NAD+ <=> D-Ribulose 5-phosphate + CO2 + NADH + H+ (R10221, EC 1.1.1.343). Catalysed by 6-phosphogluconate dehydrogenase: gnd.
4) D-Ribulose 5-phosphate <=> D-Xylulose 5-phosphate (R01529, EC 5.1.3.1). Catalysed by ribulose-phosphate 3-epimerase: rpe (MOUSESFB_0304).
5) From the product of step 3: D-Ribulose 5-phosphate <=> D-Ribose 5-phosphate. D-Ribose 5-phosphate <=> D-Ribulose 5-phosphate (R01056, EC 5.3.1.6). Catalysed by ribose 5-phosphate isomerase B: rpiB (MOUSESFB_0554).
6) D-Ribose 5-phosphate + D-Xylulose 5-phosphate <=> Sedoheptulose 7-phosphate + D-Glyceraldehyde 3-phosphate. Sedoheptulose 7-phosphate + D-Glyceraldehyde 3-phosphate <=> D-Ribose 5-phosphate + D-Xylulose 5-phosphate (R01641, EC 2.2.1.1). Catalysed by transketolase: MOUSESFB_1376, MOUSESFB_1377.
7) Sedoheptulose 7-phosphate + D-Glyceraldehyde 3-phosphate <=> D-Erythrose 4-phosphate + D-Fructose 6-phosphate. Reaction R08575. No gene is listed for this step.
8) D-Erythrose 4-phosphate + D-Xylulose 5-phosphate <=> D-Fructose 6-phosphate + D-Glyceraldehyde 3-phosphate. D-Fructose 6-phosphate + D-Glyceraldehyde 3-phosphate <=> D-Erythrose 4-phosphate + D-Xylulose 5-phosphate (R01067, EC 2.2.1.1). Catalysed by transketolase: MOUSESFB_1376, MOUSESFB_1377.
9) D-Fructose 6-phosphate <=> alpha-D-Glucose 6-phosphate. alpha-D-Glucose 6-phosphate <=> D-Fructose 6-phosphate (R13199, EC 5.3.1.9). Catalysed by glucose-6-phosphate isomerase: pgi (MOUSESFB_1011).
10) alpha-D-Glucose 6-phosphate <=> beta-D-Glucose 6-phosphate (R02739, EC 5.3.1.9). Catalysed by glucose-6-phosphate isomerase: pgi.

Formaldehyde assimilation, ribulose monophosphate pathway (module M00345, partly present)
1) D-Ribulose 5-phosphate + Formaldehyde <=> D-arabino-Hex-3-ulose 6-phosphate. Reaction R05338. No gene is listed for this step.
2) D-arabino-Hex-3-ulose 6-phosphate <=> D-Fructose 6-phosphate. Reaction R05339. No gene is listed for this step.
3) D-Fructose 6-phosphate => D-Fructose 1,6-bisphosphate. ATP + D-Fructose 6-phosphate <=> ADP + D-Fructose 1,6-bisphosphate (R00756, EC 2.7.1.11). Catalysed by 6-phosphofructokinase 1: pfkA2 (MOUSESFB_0083); ATP-dependent phosphofructokinase / diphosphate-dependent phosphofructokinase: MOUSESFB_1144.
4) D-Fructose 1,6-bisphosphate <=> D-Glyceraldehyde 3-phosphate. D-Fructose 1,6-bisphosphate <=> Glycerone phosphate + D-Glyceraldehyde 3-phosphate (R01068, EC 4.1.2.13). Catalysed by fructose-bisphosphate aldolase, class II: fbaA (MOUSESFB_1223).

Further reactions
- D-Ribose 5-phosphate <=> 5-Phospho-alpha-D-ribose 1-diphosphate. ATP + D-Ribose 5-phosphate <=> AMP + 5-Phospho-alpha-D-ribose 1-diphosphate (R01049, EC 2.7.6.1). Catalysed by ribose-phosphate pyrophosphokinase: prs (MOUSESFB_1363).
- D-Fructose 6-phosphate <=> D-Fructose 1,6-bisphosphate. Diphosphate + D-Fructose 6-phosphate <=> Orthophosphate + D-Fructose 1,6-bisphosphate (R00764, EC 2.7.1.90). Catalysed by ATP-dependent phosphofructokinase / diphosphate-dependent phosphofructokinase: MOUSESFB_1144.
- alpha-D-Glucose 6-phosphate <=> beta-D-Fructose 6-phosphate (R02740, EC 5.3.1.9). Catalysed by glucose-6-phosphate isomerase: pgi.
- D-Ribose <=> D-Ribose 5-phosphate. ATP + D-Ribose <=> ADP + D-Ribose 5-phosphate (R01051, EC 2.7.1.15). Catalysed by ribokinase: rbsK (MOUSESFB_0647).
- alpha-D-Ribose 1-phosphate <=> D-Ribose 5-phosphate (R01057, EC 5.4.2.2, 5.4.2.7). Catalysed by phosphoglucomutase: MOUSESFB_0863; phosphopentomutase: deoB (MOUSESFB_1053).
- 2-Deoxy-D-ribose 1-phosphate <=> 2-Deoxy-D-ribose 5-phosphate (R02749, EC 5.4.2.7). Catalysed by phosphopentomutase: deoB.
- 2-Deoxy-D-ribose 5-phosphate <=> D-Glyceraldehyde 3-phosphate. 2-Deoxy-D-ribose 5-phosphate <=> D-Glyceraldehyde 3-phosphate + Acetaldehyde (R01066, EC 4.1.2.4). Catalysed by deoxyribose-phosphate aldolase: deoC (MOUSESFB_0623).
- Deoxyribose <=> 2-Deoxy-D-ribose 5-phosphate. 2-Deoxy-D-ribose 5-phosphate + ADP <=> Deoxyribose + ATP (R02750, EC 2.7.1.15). Catalysed by ribokinase: rbsK.

Modules complete in this genome
- PRPP biosynthesis, ribose-5P => PRPP (M00005)
